One subsystem of 2702.528 (emmamglass/bacterialvaginosis_interactions), a genome-scale metabolic model of Gardnerella vaginalis: 4 reactions and 10 genes.
The model file names no subsystems; reactions are grouped by the subsystem or pathway that their identifiers have in BiGG, VMH, KEGG or MetaCyc, so a group may be only a fragment of its pathway.
The model names genes by KEGG entries, such as lrt:LRI_0429. These are probably homologs, not this organism's own genes.

reaction | equation | compartment | EC | gene rule | PMID
primary_alcohol:NAD+ oxidoreductase | 1-Alcohol + NAD <=> RCHO + NADH + H+ | cytosol | 1.1.1.1, 1.1.1.71 | lrt:LRI_0429 or reh:H16_B1699 or lor:AYI71_04465 or lpd:AYR62_14205 or lre:Lreu_1589 or lrr:N134_08195 | -
Probable Enoyl-Coa Hydratase/Isomerase | Crotonyl-CoA + H2O <=> (S)-3-Hydroxybutyryl-CoA | cytosol | 4.2.1.-, 4.2.1.17, 4.2.1.55 | dex:HWD60_13890 | -
Long-Chain-3-Hydroxyacyl-Coa Dehydrogenase | (S)-3-Hydroxybutyryl-CoA + NAD <=> Acetoacetyl-CoA + NADH + H+ | cytosol | 1.1.1.211, 1.1.1.35 | lor:AYI71_00225 or lru:HMPREF0538_21246 | -
Acetyl-Coa C-Acyltransferase, Putative / 3-Ketoacyl-Coa Thiolase, Putative | 2 Acetyl-CoA <=> CoA + Acetoacetyl-CoA | cytosol | 2.3.1.9 | lmu:LBLM1_07370 | -

Genes: lrt:LRI_0429, reh:H16_B1699, lor:AYI71_04465, lpd:AYR62_14205, lre:Lreu_1589, lrr:N134_08195, lor:AYI71_00225, lru:HMPREF0538_21246, dex:HWD60_13890, lmu:LBLM1_07370

Subsystem: Fatty Acid Degradation